TRPSYN-PWY2 in an organism or community that the file does not name
Subsystem of BC (cumbof/muODE), a genome-scale metabolic model of an organism or community that the file does not name. It holds 8 reactions and 7 genes.

1. chorismate pyruvate-lyase (amino-accepting; anthranilate-forming), EC 4.1.3.27
   NH3 + Chorismate -> Pyruvate + H+ + H2O + Anthranilate  (cytosol)
   Genes: CP022412_2_2833

2. N-(5-Phospho-D-ribosyl)anthranilate:pyrophosphate phosphoribosyl-transferase, EC 2.4.2.18
   PRPP + Anthranilate -> H+ + PPi + N-5-phosphoribosyl-anthranilate  (cytosol)
   Genes: CP022412_2_2835

3. N-(5-Phospho-beta-D-ribosyl)anthranilate ketol-isomerase, EC 5.3.1.24
   N-5-phosphoribosyl-anthranilate <-> 1-(2-carboxyphenylamino)-1-deoxyribulose 5-phosphate  (cytosol)
   Genes: CP022412_2_2837

4. 1-(2-Carboxyphenylamino)-1-deoxy-D-ribulose-5-phosphate carboxy-lyase(cyclizing), EC 4.1.1.48
   H+ + 1-(2-carboxyphenylamino)-1-deoxyribulose 5-phosphate -> CO2 + H2O + Indoleglycerol phosphate  (cytosol)
   Genes: CP022412_2_2836

5. (1S,2R)-1-C-(indol-3-yl)glycerol 3-phosphate D-glyceraldehyde-3-phosphate-lyase, EC 4.2.1.20
   Indoleglycerol phosphate <-> indol + Glyceraldehyde3-phosphate  (cytosol)
   Genes: (CP022412_2_1814 or CP022412_2_2832) and CP022412_2_2838

6. L-serine hydro-lyase (adding indole; L-tryptophan-forming), EC 4.2.1.20
   L-Serine + indol -> H2O + L-Tryptophan  (cytosol)
   Genes: (CP022412_2_1814 or CP022412_2_2832) and CP022412_2_2838

7. L-serine hydro-lyase [adding 1-C-(indol-3-yl)glycerol 3-phosphate; L-tryptophan and glyceraldehyde-3-phosphate-forming], EC 4.2.1.20
   L-Serine + Indoleglycerol phosphate -> H2O + L-Tryptophan + Glyceraldehyde3-phosphate  (cytosol)
   Genes: (CP022412_2_1814 or CP022412_2_2832) and CP022412_2_2838

8. Chorismate pyruvate-lyase (amino-accepting), EC 4.1.3.27
   L-Glutamine + Chorismate -> Pyruvate + H+ + L-Glutamate + Anthranilate  (cytosol)
   Genes: CP022412_2_2833